A KEGG organism pathway
Organism: Pseudooceanicola spongiae (Prokaryotes > Bacteria > Alphaproteobacteria > Pseudooceanicola) (part 1 of 2)
Projected from a reference pathway through KEGG orthologs, so not all of it need apply to this organism.

Reaction sequence 1:
1. Pyruvate <=> (S)-2-Acetolactate. (S)-2-Acetolactate + CO2 <=> 2 Pyruvate (R00226, EC 2.2.1.6). Catalysed by acetolactate synthase I/II/III large subunit: F3W81_05690, F3W81_11185; acetolactate synthase I/III small subunit: ilvN (F3W81_05695).
2. (S)-2-Acetolactate <=> 3-Hydroxy-3-methyl-2-oxobutanoic acid (R05071, EC 1.1.1.86). Catalysed by ketol-acid reductoisomerase: ilvC (F3W81_09535).
3. 3-Hydroxy-3-methyl-2-oxobutanoic acid <=> (R)-2,3-Dihydroxy-3-methylbutanoate. (R)-2,3-Dihydroxy-3-methylbutanoate + NADP+ <=> 3-Hydroxy-3-methyl-2-oxobutanoic acid + NADPH + H+ (R04440, EC 1.1.1.86). Catalysed by ketol-acid reductoisomerase: ilvC.
* Alternative to steps 2-3: (S)-2-Acetolactate => (R)-2,3-Dihydroxy-3-methylbutanoate. (R)-2,3-Dihydroxy-3-methylbutanoate + NADP+ <=> (S)-2-Acetolactate + NADPH + H+ (R04439, EC 1.1.1.86). Catalysed by ketol-acid reductoisomerase: ilvC.
4. (R)-2,3-Dihydroxy-3-methylbutanoate <=> 3-Methyl-2-oxobutanoic acid. (R)-2,3-Dihydroxy-3-methylbutanoate <=> 3-Methyl-2-oxobutanoic acid + H2O (R04441, EC 4.2.1.9). Catalysed by dihydroxy-acid dehydratase: ilvD (F3W81_13315).
5. 3-Methyl-2-oxobutanoic acid <=> L-Valine. L-Valine + 2-Oxoglutarate <=> 3-Methyl-2-oxobutanoic acid + L-Glutamate (R01214, EC 2.6.1.42). Catalysed by branched-chain amino acid aminotransferase: F3W81_10700, F3W81_11425, F3W81_15775.
6. New starting compound: 2-Oxobutanoate <=> (S)-2-Aceto-2-hydroxybutanoate. Pyruvate + 2-Oxobutanoate <=> (S)-2-Aceto-2-hydroxybutanoate + CO2 (R08648, EC 2.2.1.6). Catalysed by acetolactate synthase I/II/III large subunit: F3W81_05690, F3W81_11185; acetolactate synthase I/III small subunit: ilvN.
7. (S)-2-Aceto-2-hydroxybutanoate <=> (R)-3-Hydroxy-3-methyl-2-oxopentanoate (R05069, EC 1.1.1.86). Catalysed by ketol-acid reductoisomerase: ilvC.
8. (R)-3-Hydroxy-3-methyl-2-oxopentanoate <=> (R)-2,3-Dihydroxy-3-methylpentanoate. (R)-2,3-Dihydroxy-3-methylpentanoate + NADP+ <=> (R)-3-Hydroxy-3-methyl-2-oxopentanoate + NADPH + H+ (R05068, EC 1.1.1.86). Catalysed by ketol-acid reductoisomerase: ilvC.
9. (R)-2,3-Dihydroxy-3-methylpentanoate <=> (S)-3-Methyl-2-oxopentanoic acid. (R)-2,3-Dihydroxy-3-methylpentanoate <=> (S)-3-Methyl-2-oxopentanoic acid + H2O (R05070, EC 4.2.1.9). Catalysed by dihydroxy-acid dehydratase: ilvD.
10. (S)-3-Methyl-2-oxopentanoic acid <=> L-Isoleucine. L-Isoleucine + 2-Oxoglutarate <=> (S)-3-Methyl-2-oxopentanoic acid + L-Glutamate (R02199, EC 2.6.1.42). Catalysed by branched-chain amino acid aminotransferase: F3W81_10700, F3W81_11425, F3W81_15775.

Reaction sequence 2:
1. Phosphoenolpyruvate + D-Erythrose 4-phosphate <=> 2-Dehydro-3-deoxy-D-arabino-heptonate 7-phosphate. Phosphoenolpyruvate + D-Erythrose 4-phosphate + H2O <=> 2-Dehydro-3-deoxy-D-arabino-heptonate 7-phosphate + Orthophosphate (R01826, EC 2.5.1.54). Catalysed by 3-deoxy-7-phosphoheptulonate synthase: F3W81_04325.
2. 2-Dehydro-3-deoxy-D-arabino-heptonate 7-phosphate <=> 3-Dehydroquinate. 2-Dehydro-3-deoxy-D-arabino-heptonate 7-phosphate <=> 3-Dehydroquinate + Orthophosphate (R03083, EC 4.2.3.4). Catalysed by 3-dehydroquinate synthase: F3W81_04190.
3. 3-Dehydroquinate <=> 3-Dehydroshikimate. 3-Dehydroquinate <=> 3-Dehydroshikimate + H2O (R03084, EC 4.2.1.10). Catalysed by 3-dehydroquinate dehydratase II: F3W81_04495, aroQ (F3W81_18475).
4. 3-Dehydroshikimate <=> Shikimate. Shikimate + NADP+ <=> 3-Dehydroshikimate + NADPH + H+ (R02413, EC 1.1.1.25). Catalysed by shikimate dehydrogenase: F3W81_15100.
5. Shikimate <=> Shikimate 3-phosphate. ATP + Shikimate <=> ADP + Shikimate 3-phosphate (R02412, EC 2.7.1.71). Catalysed by shikimate kinase: F3W81_04185.
6. Shikimate 3-phosphate <=> 5-O-(1-Carboxyvinyl)-3-phosphoshikimate. Phosphoenolpyruvate + Shikimate 3-phosphate <=> Orthophosphate + 5-O-(1-Carboxyvinyl)-3-phosphoshikimate (R03460, EC 2.5.1.19). Catalysed by 3-phosphoshikimate 1-carboxyvinyltransferase: aroA (F3W81_11805).
7. 5-O-(1-Carboxyvinyl)-3-phosphoshikimate <=> Chorismate. 5-O-(1-Carboxyvinyl)-3-phosphoshikimate <=> Chorismate + Orthophosphate (R01714, EC 4.2.3.5). Catalysed by chorismate synthase: aroC (F3W81_15850).

Reaction sequence 3:
1. Chorismate <=> Anthranilate. Chorismate + Ammonia <=> Anthranilate + Pyruvate + H2O (R00985, EC 4.1.3.27). Catalysed by anthranilate synthase: F3W81_08825. Alternatively: Chorismate + L-Glutamine <=> Anthranilate + Pyruvate + L-Glutamate (R00986, EC 4.1.3.27). Catalysed by anthranilate synthase: F3W81_08825.
2. Anthranilate <=> N-(5-Phospho-D-ribosyl)anthranilate. N-(5-Phospho-D-ribosyl)anthranilate + Diphosphate <=> Anthranilate + 5-Phospho-alpha-D-ribose 1-diphosphate (R01073, EC 2.4.2.18). Catalysed by anthranilate phosphoribosyltransferase: trpD (F3W81_02930).
3. N-(5-Phospho-D-ribosyl)anthranilate <=> 1-(2-Carboxyphenylamino)-1-deoxy-D-ribulose 5-phosphate (R03509, EC 5.3.1.24). Catalysed by phosphoribosylanthranilate isomerase: F3W81_11775.
4. 1-(2-Carboxyphenylamino)-1-deoxy-D-ribulose 5-phosphate <=> Indoleglycerol phosphate. 1-(2-Carboxyphenylamino)-1-deoxy-D-ribulose 5-phosphate <=> Indoleglycerol phosphate + CO2 + H2O (R03508, EC 4.1.1.48). Catalysed by indole-3-glycerol phosphate synthase: trpC (F3W81_02920).
5. Indoleglycerol phosphate <=> L-Tryptophan. L-Serine + Indoleglycerol phosphate <=> L-Tryptophan + D-Glyceraldehyde 3-phosphate + H2O (R02722, EC 4.2.1.20). Catalysed by tryptophan synthase alpha chain: F3W81_11725; tryptophan synthase beta chain: trpB (F3W81_11765).

Reaction sequence 4:
1. D-Glucose 1-phosphate <=> ADP-glucose. ATP + D-Glucose 1-phosphate <=> Diphosphate + ADP-glucose (R00948, EC 2.7.7.27). Catalysed by glucose-1-phosphate adenylyltransferase: glgC (F3W81_14690).
2. ADP-glucose <=> Amylose. ADP-glucose + Amylose <=> ADP + Amylose (R02421, EC 2.4.1.21). Catalysed by starch synthase: glgA (F3W81_14685).
3. Amylose <=> Starch (R02110, EC 2.4.1.18). Catalysed by 1,4-alpha-glucan branching enzyme: glgB (F3W81_14695).
4. Starch <=> Maltodextrin. Starch + n H2O <=> (n+1) Maltodextrin (R11261, EC 3.2.1.68). Catalysed by isoamylase: glgX (F3W81_14680).
5. Maltodextrin <=> 1-alpha-D-[(1->4)-alpha-D-Glucosyl](n-1)-alpha-D-glucopyranoside (R01824, EC 5.4.99.15). Catalysed by (1->4)-alpha-D-glucan 1-alpha-D-glucosylmutase: treY (F3W81_14710).
6. 1-alpha-D-[(1->4)-alpha-D-Glucosyl](n-1)-alpha-D-glucopyranoside <=> alpha,alpha-Trehalose. 1-alpha-D-[(1->4)-alpha-D-Glucosyl](n-1)-alpha-D-glucopyranoside + H2O <=> alpha,alpha-Trehalose + Maltodextrin (R11256, EC 3.2.1.141). Catalysed by maltooligosyltrehalose trehalohydrolase: treZ (F3W81_14705).

Reaction sequence 5:
1. 3-Methyl-2-oxobutanoic acid + Acetyl-CoA <=> alpha-Isopropylmalate. alpha-Isopropylmalate + CoA <=> Acetyl-CoA + 3-Methyl-2-oxobutanoic acid + H2O (R01213, EC 2.3.3.13). Catalysed by 2-isopropylmalate synthase: F3W81_02605, F3W81_11815.
2. alpha-Isopropylmalate <=> (2R,3S)-3-Isopropylmalate. alpha-Isopropylmalate <=> 2-Isopropylmaleate + H2O (R03968, EC 4.2.1.33). Catalysed by 3-isopropylmalate/(R)-2-methylmalate dehydratase large subunit: leuC (F3W81_16445), leuC (F3W81_17485); 3-isopropylmalate/(R)-2-methylmalate dehydratase small subunit: leuD (F3W81_16450), leuD (F3W81_17495). Then: (2R,3S)-3-Isopropylmalate <=> 2-Isopropylmaleate + H2O (R04001, EC 4.2.1.33). Catalysed by 3-isopropylmalate/(R)-2-methylmalate dehydratase large subunit: leuC; 3-isopropylmalate/(R)-2-methylmalate dehydratase small subunit: leuD.
3. (2R,3S)-3-Isopropylmalate => 4-Methyl-2-oxopentanoate. (2R,3S)-3-Isopropylmalate + NAD+ <=> (2S)-2-Isopropyl-3-oxosuccinate + NADH + H+ (R04426, EC 1.1.1.85). Catalysed by 3-isopropylmalate dehydrogenase: leuB (F3W81_17505). Then: 4-Methyl-2-oxopentanoate + CO2 <=> (2S)-2-Isopropyl-3-oxosuccinate (R01652). Non-enzymatic.

Reaction sequence 6:
1. D-Glucose 1-phosphate <=> dTDP-glucose. dTTP + D-Glucose 1-phosphate <=> Diphosphate + dTDP-glucose (R02328, EC 2.7.7.24). Catalysed by glucose-1-phosphate thymidylyltransferase: rfbA (F3W81_12380).
2. dTDP-glucose <=> dTDP-4-oxo-6-deoxy-D-glucose. dTDP-glucose <=> dTDP-4-oxo-6-deoxy-D-glucose + H2O (R06513, EC 4.2.1.46). Catalysed by dTDP-glucose 4,6-dehydratase: rfbB (F3W81_12390).
3. dTDP-4-oxo-6-deoxy-D-glucose <=> dTDP-4-dehydro-beta-L-rhamnose (R06514, EC 5.1.3.13). Catalysed by dTDP-4-dehydrorhamnose 3,5-epimerase: rfbC (F3W81_12395).
4. dTDP-4-dehydro-beta-L-rhamnose <=> dTDP-L-rhamnose. dTDP-L-rhamnose + NADP+ <=> dTDP-4-dehydro-beta-L-rhamnose + NADPH + H+ (R02777, EC 1.1.1.133). Catalysed by dTDP-4-dehydrorhamnose reductase: rfbD (F3W81_12385).

Reaction sequence 7:
1. L-Serine <=> O-Acetyl-L-serine. L-Serine + Acetyl-CoA <=> O-Acetyl-L-serine + CoA (R00586, EC 2.3.1.30). Catalysed by serine O-acetyltransferase: cysE (F3W81_02545).
2. O-Acetyl-L-serine + Hydrogen sulfide <=> L-Cysteine. O-Acetyl-L-serine + Hydrogen sulfide <=> L-Cysteine + Acetate (R00897, EC 2.5.1.47). Catalysed by cysteine synthase: F3W81_04220, F3W81_05340.

Reaction sequence 8 (genes listed for only part of it):
1. 5-Phospho-alpha-D-ribose 1-diphosphate <=> 1-(5-Phospho-D-ribosyl)-ATP. 1-(5-Phospho-D-ribosyl)-ATP + Diphosphate <=> ATP + 5-Phospho-alpha-D-ribose 1-diphosphate (R01071, EC 2.4.2.17). Catalysed by ATP phosphoribosyltransferase: F3W81_20465; ATP phosphoribosyltransferase regulatory subunit: F3W81_20460.
2. 1-(5-Phospho-D-ribosyl)-ATP <=> Phosphoribosyl-AMP. 1-(5-Phospho-D-ribosyl)-ATP + H2O <=> Phosphoribosyl-AMP + Diphosphate (R04035, EC 3.6.1.31). Catalysed by phosphoribosyl-ATP pyrophosphohydrolase: F3W81_01460.
3. Phosphoribosyl-AMP <=> 5-(5-Phospho-D-ribosylaminoformimino)-1-(5-phosphoribosyl)-imidazole-4-carboxamide. Phosphoribosyl-AMP + H2O <=> 5-(5-Phospho-D-ribosylaminoformimino)-1-(5-phosphoribosyl)-imidazole-4-carboxamide (R04037, EC 3.5.4.19). Catalysed by phosphoribosyl-AMP cyclohydrolase: hisI (F3W81_05155).
4. 5-(5-Phospho-D-ribosylaminoformimino)-1-(5-phosphoribosyl)-imidazole-4-carboxamide <=> N-(5'-Phospho-D-1'-ribulosylformimino)-5-amino-1-(5''-phospho-D-ribosyl)-4-imidazolecarboxamide (R04640, EC 5.3.1.16). Catalysed by phosphoribosylformimino-5-aminoimidazole carboxamide ribotide isomerase: hisA (F3W81_01475).
5. N-(5'-Phospho-D-1'-ribulosylformimino)-5-amino-1-(5''-phospho-D-ribosyl)-4-imidazolecarboxamide <=> D-erythro-1-(Imidazol-4-yl)glycerol 3-phosphate. N-(5'-Phospho-D-1'-ribulosylformimino)-5-amino-1-(5''-phospho-D-ribosyl)-4-imidazolecarboxamide + L-Glutamine <=> D-erythro-1-(Imidazol-4-yl)glycerol 3-phosphate + 1-(5'-Phosphoribosyl)-5-amino-4-imidazolecarboxamide + L-Glutamate (R04558, EC 4.3.2.10). Catalysed by imidazole glycerol-phosphate synthase subunit HisF: hisF (F3W81_01465); imidazole glycerol-phosphate synthase subunit HisH: hisH (F3W81_01485).
6. D-erythro-1-(Imidazol-4-yl)glycerol 3-phosphate <=> 3-(Imidazol-4-yl)-2-oxopropyl phosphate. D-erythro-1-(Imidazol-4-yl)glycerol 3-phosphate <=> 3-(Imidazol-4-yl)-2-oxopropyl phosphate + H2O (R03457, EC 4.2.1.19). Catalysed by imidazoleglycerol-phosphate dehydratase: hisB (F3W81_01490).
7. 3-(Imidazol-4-yl)-2-oxopropyl phosphate <=> L-Histidinol phosphate. L-Histidinol phosphate + 2-Oxoglutarate <=> 3-(Imidazol-4-yl)-2-oxopropyl phosphate + L-Glutamate (R03243, EC 2.6.1.9). Catalysed by histidinol-phosphate aminotransferase: F3W81_09800, F3W81_17995.
8. L-Histidinol phosphate <=> L-Histidinol. Reaction R03013. No gene is listed for this step.
9. L-Histidinol <=> L-Histidinal. L-Histidinol + NAD+ <=> L-Histidinal + NADH + H+ (R03012, EC 1.1.1.23). Catalysed by histidinol dehydrogenase: hisD (F3W81_01025).
10. L-Histidinal <=> L-Histidine. L-Histidinal + H2O + NAD+ <=> L-Histidine + NADH + H+ (R01163, EC 1.1.1.23). Catalysed by histidinol dehydrogenase: hisD.

Reaction sequence 9 (genes listed for only part of it):
1. D-Ribulose 1,5-bisphosphate <=> 2-Phosphoglycolate + 3-Phospho-D-glycerate. Reaction R03140. No gene is listed for this step.
2. 2-Phosphoglycolate <=> Glycolate. 2-Phosphoglycolate + H2O <=> Glycolate + Orthophosphate (R01334, EC 3.1.3.18). Catalysed by phosphoglycolate phosphatase: F3W81_07395, F3W81_08165, gph (F3W81_19300), F3W81_19790.
3. Glycolate + Oxygen <=> Glyoxylate + Hydrogen peroxide (R00475, EC 1.1.3.15). Catalysed by glycolate dehydrogenase FAD-linked subunit: F3W81_13845; glycolate dehydrogenase FAD-binding subunit: glcE (F3W81_13840); glycolate dehydrogenase iron-sulfur subunit: glcF (F3W81_13835).
4. Hydrogen peroxide <=> Oxygen. 2 Hydrogen peroxide <=> Oxygen + 2 H2O (R00009, EC 1.11.1.6). Catalysed by catalase: F3W81_03415.
5. From the product of step 3: Glyoxylate + L-Glutamate <=> 2-Oxoglutarate + Glycine. Glycine + 2-Oxoglutarate <=> Glyoxylate + L-Glutamate (R00372, EC 2.6.1.44). Catalysed by alanine-glyoxylate transaminase / serine-glyoxylate transaminase / serine-pyruvate transaminase: F3W81_09805.
* Alternative to step 5: Glyoxylate => Glycine. L-Alanine + Glyoxylate <=> Pyruvate + Glycine (R00369, EC 2.6.1.44). Catalysed by alanine-glyoxylate transaminase / serine-glyoxylate transaminase / serine-pyruvate transaminase: F3W81_09805.
6. Glycine <=> L-Serine. 5,10-Methylenetetrahydrofolate + Glycine + H2O <=> Tetrahydrofolate + L-Serine (R00945, EC 2.1.2.1). Catalysed by glycine hydroxymethyltransferase: F3W81_00720.
7. L-Serine + Glyoxylate <=> Hydroxypyruvate + Glycine (R00588, EC 2.6.1.45). Catalysed by alanine-glyoxylate transaminase / serine-glyoxylate transaminase / serine-pyruvate transaminase: F3W81_09805.
8. Hydroxypyruvate <=> D-Glycerate. D-Glycerate + NAD+ <=> Hydroxypyruvate + NADH + H+ (R01388, EC 1.1.1.26, 1.1.1.81). Catalysed by glyoxylate reductase: F3W81_19490; glyoxylate/hydroxypyruvate reductase: F3W81_05890, F3W81_05975, F3W81_11855. Alternatively: D-Glycerate + NADP+ <=> Hydroxypyruvate + NADPH + H+ (R01392, EC 1.1.1.79, 1.1.1.81). Catalysed by glyoxylate/hydroxypyruvate reductase: F3W81_05890, F3W81_05975, F3W81_11855.
9. D-Glycerate <=> 3-Phospho-D-glycerate. Reaction R01514. No gene is listed for this step.
10. From the product of step 7: Glycine <=> Ammonia. Glycine + Tetrahydrofolate + NAD+ <=> 5,10-Methylenetetrahydrofolate + Ammonia + CO2 + NADH + H+ (R01221, EC 1.4.1.27). Catalysed by glycine cleavage system P protein (glycine dehydrogenase): gcvP (F3W81_12440); dihydrolipoyl dehydrogenase: lpdA (F3W81_02700), lpdA (F3W81_20220); glycine cleavage system T protein (aminomethyltransferase): gcvT (F3W81_12450); glycine cleavage system H protein: gcvH (F3W81_12445).

Reaction sequence 10 (genes listed for only part of it):
1. GTP <=> 2,5-Diamino-6-(5-phospho-D-ribosylamino)pyrimidin-4(3H)-one. GTP + 4 H2O <=> Formate + 2,5-Diamino-6-(5-phospho-D-ribosylamino)pyrimidin-4(3H)-one + 2 Orthophosphate (R00425, EC 3.5.4.25). Catalysed by GTP cyclohydrolase II: ribA (F3W81_16070); 3,4-dihydroxy 2-butanone 4-phosphate synthase / GTP cyclohydrolase II: F3W81_03105, ribB (F3W81_08100).
2. 2,5-Diamino-6-(5-phospho-D-ribosylamino)pyrimidin-4(3H)-one <=> 5-Amino-6-(5'-phosphoribosylamino)uracil. 2,5-Diamino-6-(5-phospho-D-ribosylamino)pyrimidin-4(3H)-one + H2O <=> 5-Amino-6-(5'-phosphoribosylamino)uracil + Ammonia (R03459, EC 3.5.4.26). Catalysed by diaminohydroxyphosphoribosylaminopyrimidine deaminase / 5-amino-6-(5-phosphoribosylamino)uracil reductase: ribD (F3W81_08130).
3. 5-Amino-6-(5'-phosphoribosylamino)uracil <=> 5-Amino-6-(5'-phospho-D-ribitylamino)uracil. 5-Amino-6-(5'-phospho-D-ribitylamino)uracil + NADP+ <=> 5-Amino-6-(5'-phosphoribosylamino)uracil + NADPH + H+ (R03458, EC 1.1.1.193). Catalysed by diaminohydroxyphosphoribosylaminopyrimidine deaminase / 5-amino-6-(5-phosphoribosylamino)uracil reductase: ribD.
4. 5-Amino-6-(5'-phospho-D-ribitylamino)uracil <=> 5-Amino-6-(1-D-ribitylamino)uracil. Reaction R07280. No gene is listed for this step.
5. New starting compound: D-Ribulose 5-phosphate <=> L-3,4-Dihydroxybutan-2-one 4-phosphate. D-Ribulose 5-phosphate <=> L-3,4-Dihydroxybutan-2-one 4-phosphate + Formate (R07281, EC 4.1.99.12). Catalysed by 3,4-dihydroxy 2-butanone 4-phosphate synthase / GTP cyclohydrolase II: F3W81_03105, ribB.
6. 5-Amino-6-(1-D-ribitylamino)uracil + L-3,4-Dihydroxybutan-2-one 4-phosphate <=> 6,7-Dimethyl-8-(D-ribityl)lumazine. 5-Amino-6-(1-D-ribitylamino)uracil + L-3,4-Dihydroxybutan-2-one 4-phosphate <=> 6,7-Dimethyl-8-(D-ribityl)lumazine + 2 H2O + Orthophosphate (R04457, EC 2.5.1.78). Catalysed by 6,7-dimethyl-8-ribityllumazine synthase: F3W81_08095, F3W81_08320.
7. 6,7-Dimethyl-8-(D-ribityl)lumazine <=> Riboflavin. 2 6,7-Dimethyl-8-(D-ribityl)lumazine <=> Riboflavin + 5-Amino-6-(1-D-ribitylamino)uracil (R00066, EC 2.5.1.9). Catalysed by riboflavin synthase: F3W81_08110.
8. Riboflavin <=> FMN. ATP + Riboflavin <=> ADP + FMN (R00549, EC 2.7.1.26). Catalysed by riboflavin kinase / FMN adenylyltransferase: F3W81_00715.
9. FMN <=> FAD. ATP + FMN <=> Diphosphate + FAD (R00161, EC 2.7.7.2). Catalysed by riboflavin kinase / FMN adenylyltransferase: F3W81_00715.

Reaction sequence 11 (genes listed for only part of it):
1. L-Glutamate <=> L-Glutamyl-tRNA(Glu). tRNA(Glu) + L-Glutamate + ATP <=> L-Glutamyl-tRNA(Glu) + Diphosphate + AMP (R05578, EC 6.1.1.17). Catalysed by glutamyl-tRNA synthetase: F3W81_02895, F3W81_12465.
2. L-Glutamyl-tRNA(Glu) <=> (S)-4-Amino-5-oxopentanoate. Reaction R04109. No gene is listed for this step.
3. (S)-4-Amino-5-oxopentanoate <=> 5-Aminolevulinate. Reaction R02272. No gene is listed for this step.
4. 5-Aminolevulinate <=> Porphobilinogen. 2 5-Aminolevulinate <=> Porphobilinogen + 2 H2O (R00036, EC 4.2.1.24). Catalysed by porphobilinogen synthase: hemB (F3W81_04665).
5. Porphobilinogen <=> Hydroxymethylbilane. 4 Porphobilinogen + H2O <=> Hydroxymethylbilane + 4 Ammonia (R00084, EC 2.5.1.61). Catalysed by hydroxymethylbilane synthase: hemC (F3W81_17410).
6. Hydroxymethylbilane <=> Uroporphyrinogen III. Hydroxymethylbilane <=> Uroporphyrinogen III + H2O (R03165, EC 4.2.1.75). Catalysed by uroporphyrinogen-III synthase: F3W81_14950.
7. Uroporphyrinogen III <=> Coproporphyrinogen III. Uroporphyrinogen III <=> Coproporphyrinogen III + 4 CO2 (R03197, EC 4.1.1.37). Catalysed by uroporphyrinogen decarboxylase: F3W81_17405.
8. Coproporphyrinogen III <=> Protoporphyrinogen IX. Coproporphyrinogen III + Oxygen <=> Protoporphyrinogen IX + 2 CO2 + 2 H2O (R03220, EC 1.3.3.3). Catalysed by coproporphyrinogen III oxidase: hemF (F3W81_17395). Alternatively: Coproporphyrinogen III + 2 S-Adenosyl-L-methionine <=> Protoporphyrinogen IX + 2 CO2 + 2 L-Methionine + 2 5'-Deoxyadenosine (R06895, EC 1.3.98.3). Catalysed by oxygen-independent coproporphyrinogen III oxidase: hemN (F3W81_17310).
9. Protoporphyrinogen IX => Protoporphyrin. Protoporphyrinogen IX + 3 Acceptor <=> Protoporphyrin + 3 Reduced acceptor (R12605, EC 1.3.99.-). Catalysed by protoporphyrinogen IX oxidase: hemJ (F3W81_15110).
10. Protoporphyrin <=> Heme. Protoporphyrin + Fe2+ <=> Heme + 2 H+ (R00310, EC 4.98.1.1). Catalysed by protoporphyrin/coproporphyrin ferrochelatase: F3W81_15270.

Reaction sequence 12 (genes listed for only part of it):
1. D-Glyceraldehyde 3-phosphate + Pyruvate <=> 1-Deoxy-D-xylulose 5-phosphate. Pyruvate + D-Glyceraldehyde 3-phosphate <=> 1-Deoxy-D-xylulose 5-phosphate + CO2 (R05636, EC 2.2.1.7). Catalysed by 1-deoxy-D-xylulose-5-phosphate synthase: dxs (F3W81_15800).
2. 1-Deoxy-D-xylulose 5-phosphate <=> 2-C-Methyl-D-erythritol 4-phosphate. 2-C-Methyl-D-erythritol 4-phosphate + NADP+ <=> 1-Deoxy-D-xylulose 5-phosphate + NADPH + H+ (R05688, EC 1.1.1.267). Catalysed by 1-deoxy-D-xylulose-5-phosphate reductoisomerase: F3W81_05230.
3. 2-C-Methyl-D-erythritol 4-phosphate <=> 4-(Cytidine 5'-diphospho)-2-C-methyl-D-erythritol. 2-C-Methyl-D-erythritol 4-phosphate + CTP <=> 4-(Cytidine 5'-diphospho)-2-C-methyl-D-erythritol + Diphosphate (R05633, EC 2.7.7.60). Catalysed by 2-C-methyl-D-erythritol 4-phosphate cytidylyltransferase / 2-C-methyl-D-erythritol 2,4-cyclodiphosphate synthase: F3W81_03460.
4. 4-(Cytidine 5'-diphospho)-2-C-methyl-D-erythritol <=> 2-Phospho-4-(cytidine 5'-diphospho)-2-C-methyl-D-erythritol. 4-(Cytidine 5'-diphospho)-2-C-methyl-D-erythritol + ATP <=> 2-Phospho-4-(cytidine 5'-diphospho)-2-C-methyl-D-erythritol + ADP (R05634, EC 2.7.1.148). Catalysed by 4-diphosphocytidyl-2-C-methyl-D-erythritol kinase: F3W81_20090.
5. 2-Phospho-4-(cytidine 5'-diphospho)-2-C-methyl-D-erythritol <=> 2-C-Methyl-D-erythritol 2,4-cyclodiphosphate. 2-Phospho-4-(cytidine 5'-diphospho)-2-C-methyl-D-erythritol <=> 2-C-Methyl-D-erythritol 2,4-cyclodiphosphate + CMP (R05637, EC 4.6.1.12). Catalysed by 2-C-methyl-D-erythritol 4-phosphate cytidylyltransferase / 2-C-methyl-D-erythritol 2,4-cyclodiphosphate synthase: F3W81_03460.
6. 2-C-Methyl-D-erythritol 2,4-cyclodiphosphate <=> 1-Hydroxy-2-methyl-2-butenyl 4-diphosphate. 2-C-Methyl-D-erythritol 2,4-cyclodiphosphate + 2 Reduced ferredoxin <=> 1-Hydroxy-2-methyl-2-butenyl 4-diphosphate + H2O + 2 Oxidized ferredoxin (R08689, EC 1.17.7.1). Catalysed by (E)-4-hydroxy-3-methylbut-2-enyl-diphosphate synthase: ispG (F3W81_05730). Alternatively: 1-Hydroxy-2-methyl-2-butenyl 4-diphosphate + H2O + Oxidized flavodoxin <=> 2-C-Methyl-D-erythritol 2,4-cyclodiphosphate + Reduced flavodoxin (R10859, EC 1.17.7.3). Catalysed by (E)-4-hydroxy-3-methylbut-2-enyl-diphosphate synthase: ispG.
7. 1-Hydroxy-2-methyl-2-butenyl 4-diphosphate <=> Isopentenyl diphosphate. 1-Hydroxy-2-methyl-2-butenyl 4-diphosphate + 2 Reduced ferredoxin + 2 H+ <=> Isopentenyl diphosphate + 2 Oxidized ferredoxin + H2O (R05884, EC 1.17.7.4). Catalysed by 4-hydroxy-3-methylbut-2-en-1-yl diphosphate reductase: ispH (F3W81_13770).
8. Isopentenyl diphosphate <=> Dimethylallyl diphosphate. Reaction R01123. No gene is listed for this step.

Reaction sequence 13 (genes listed for only part of it):
1. L-Aspartate <=> 4-Phospho-L-aspartate. ATP + L-Aspartate <=> ADP + 4-Phospho-L-aspartate (R00480, EC 2.7.2.4). Catalysed by aspartate kinase: F3W81_10185, F3W81_12980.
2. 4-Phospho-L-aspartate <=> L-Aspartate 4-semialdehyde. L-Aspartate 4-semialdehyde + Orthophosphate + NADP+ <=> 4-Phospho-L-aspartate + NADPH + H+ (R02291, EC 1.2.1.11). Catalysed by aspartate-semialdehyde dehydrogenase: F3W81_13405.
3. L-Aspartate 4-semialdehyde <=> (2S,4S)-4-Hydroxy-2,3,4,5-tetrahydrodipicolinate. L-Aspartate 4-semialdehyde + Pyruvate <=> (2S,4S)-4-Hydroxy-2,3,4,5-tetrahydrodipicolinate + H2O (R10147, EC 4.3.3.7). Catalysed by 4-hydroxy-tetrahydrodipicolinate synthase: F3W81_05960, F3W81_13595.
4. (2S,4S)-4-Hydroxy-2,3,4,5-tetrahydrodipicolinate <=> 2,3,4,5-Tetrahydrodipicolinate. 2,3,4,5-Tetrahydrodipicolinate + NAD+ + H2O <=> (2S,4S)-4-Hydroxy-2,3,4,5-tetrahydrodipicolinate + NADH + H+ (R04198, EC 1.17.1.8). Catalysed by 4-hydroxy-tetrahydrodipicolinate reductase: F3W81_16245. Alternatively: 2,3,4,5-Tetrahydrodipicolinate + NADP+ + H2O <=> (2S,4S)-4-Hydroxy-2,3,4,5-tetrahydrodipicolinate + NADPH + H+ (R04199, EC 1.17.1.8). Catalysed by 4-hydroxy-tetrahydrodipicolinate reductase: F3W81_16245.
5. 2,3,4,5-Tetrahydrodipicolinate <=> LL-2,6-Diaminoheptanedioate. Reaction R07613. No gene is listed for this step.
6. LL-2,6-Diaminoheptanedioate <=> meso-2,6-Diaminoheptanedioate (R02735, EC 5.1.1.7). Catalysed by diaminopimelate epimerase: F3W81_14075.
7. meso-2,6-Diaminoheptanedioate <=> L-Lysine. meso-2,6-Diaminoheptanedioate <=> L-Lysine + CO2 (R00451, EC 4.1.1.20). Catalysed by diaminopimelate decarboxylase: lysA (F3W81_20175).

Reaction sequence 14 (genes listed for only part of it):
1. L-Glutamyl-tRNA(Glu) <=> (S)-4-Amino-5-oxopentanoate. Reaction R04109. No gene is listed for this step.
2. (S)-4-Amino-5-oxopentanoate <=> 5-Aminolevulinate. Reaction R02272. No gene is listed for this step.
3. 5-Aminolevulinate <=> Porphobilinogen. Reaction R00036 (hemB), as in step 4 of reaction sequence 11.
4. Porphobilinogen <=> Hydroxymethylbilane. Reaction R00084 (hemC), as in step 5 of reaction sequence 11.
5. Hydroxymethylbilane <=> Uroporphyrinogen III. Reaction R03165 (F3W81_14950), as in step 6 of reaction sequence 11.
6. Uroporphyrinogen III <=> Precorrin 2. 2 S-Adenosyl-L-methionine + Uroporphyrinogen III <=> 2 S-Adenosyl-L-homocysteine + Precorrin 2 (R03194, EC 2.1.1.107). Catalysed by uroporphyrin-III C-methyltransferase / precorrin-2 dehydrogenase / sirohydrochlorin ferrochelatase: F3W81_07000, cobA (F3W81_09605); uroporphyrin-III C-methyltransferase: cobA (F3W81_02625).
7. Precorrin 2 <=> Sirohydrochlorin. Precorrin 2 + NAD+ <=> Sirohydrochlorin + NADH + H+ (R03947, EC 1.3.1.76). Catalysed by uroporphyrin-III C-methyltransferase / precorrin-2 dehydrogenase / sirohydrochlorin ferrochelatase: F3W81_07000, cobA.
8. Sirohydrochlorin <=> Siroheme. Siroheme + 2 H+ <=> Fe2+ + Sirohydrochlorin (R02864, EC 4.99.1.4). Catalysed by uroporphyrin-III C-methyltransferase / precorrin-2 dehydrogenase / sirohydrochlorin ferrochelatase: F3W81_07000, cobA.

Reaction sequence 15 (genes listed for only part of it):
1. Acetyl-CoA + Oxaloacetate <=> Citrate. Citrate + CoA <=> Acetyl-CoA + H2O + Oxaloacetate (R00351, EC 2.3.3.1). Catalysed by citrate synthase: F3W81_00035, gltA (F3W81_02890).
2. Citrate <=> cis-Aconitate. Citrate <=> cis-Aconitate + H2O (R01325, EC 4.2.1.3). Catalysed by aconitate hydratase: acnA (F3W81_02120).
3. cis-Aconitate <=> Isocitrate. Isocitrate <=> cis-Aconitate + H2O (R01900, EC 4.2.1.3). Catalysed by aconitate hydratase: acnA.
4. Isocitrate <=> Glyoxylate. Reaction R00479. No gene is listed for this step.
5. Acetyl-CoA + Glyoxylate <=> (S)-Malate. (S)-Malate + CoA <=> Acetyl-CoA + H2O + Glyoxylate (R00472, EC 2.3.3.9). Catalysed by malate synthase: F3W81_15360.
6. (S)-Malate <=> Oxaloacetate. (S)-Malate + NAD+ <=> Oxaloacetate + NADH + H+ (R00342, EC 1.1.1.37). Catalysed by malate dehydrogenase: mdh (F3W81_20265).

Reaction sequence 16 (genes listed for only part of it):
1. Chorismate <=> 4-Hydroxybenzoate. Reaction R01302. No gene is listed for this step.
2. 4-Hydroxybenzoate + all-trans-Polyprenyl diphosphate <=> 4-Hydroxy-3-polyprenylbenzoate. all-trans-Polyprenyl diphosphate + 4-Hydroxybenzoate <=> 4-Hydroxy-3-polyprenylbenzoate + Diphosphate (R05000, EC 2.5.1.39). Catalysed by 4-hydroxybenzoate polyprenyltransferase: F3W81_19960.
3. 4-Hydroxy-3-polyprenylbenzoate <=> 2-Polyprenylphenol. Reaction R04985. No gene is listed for this step.
4. 2-Polyprenylphenol <=> 2-Polyprenyl-6-hydroxyphenol. Reaction R08768. No gene is listed for this step.
5. 2-Polyprenyl-6-hydroxyphenol <=> 2-Polyprenyl-6-methoxyphenol. 2-Polyprenyl-6-hydroxyphenol + S-Adenosyl-L-methionine <=> 2-Polyprenyl-6-methoxyphenol + S-Adenosyl-L-homocysteine (R08769, EC 2.1.1.222). Catalysed by 2-polyprenyl-6-hydroxyphenyl methylase / 3-demethylubiquinone-9 3-methyltransferase: ubiG (F3W81_15300).
6. 2-Polyprenyl-6-methoxyphenol <=> 2-Methoxy-6-all-trans-polyprenyl-1,4-benzoquinol. 2-Polyprenyl-6-methoxyphenol + Oxygen <=> 2-Methoxy-6-all-trans-polyprenyl-1,4-benzoquinol + H2O (R12658, EC 1.14.13.-). Catalysed by 2-octaprenyl-6-methoxyphenol hydroxylase: F3W81_09520, F3W81_16110.
7. 2-Methoxy-6-all-trans-polyprenyl-1,4-benzoquinol <=> 5-Methoxy-2-methyl-3-(all-trans-polyprenyl)benzene-1,4-diol. S-Adenosyl-L-methionine + 2-Methoxy-6-all-trans-polyprenyl-1,4-benzoquinol <=> S-Adenosyl-L-homocysteine + 5-Methoxy-2-methyl-3-(all-trans-polyprenyl)benzene-1,4-diol (R09737, EC 2.1.1.201). Catalysed by demethylmenaquinone methyltransferase / 2-methoxy-6-polyprenyl-1,4-benzoquinol methylase: ubiE (F3W81_14360).
8. 5-Methoxy-2-methyl-3-(all-trans-polyprenyl)benzene-1,4-diol <=> 3-Demethylubiquinol. Reaction R12067. No gene is listed for this step.
9. 3-Demethylubiquinol <=> Ubiquinol. S-Adenosyl-L-methionine + 3-Demethylubiquinol <=> S-Adenosyl-L-homocysteine + Ubiquinol (R12657, EC 2.1.1.64). Catalysed by 2-polyprenyl-6-hydroxyphenyl methylase / 3-demethylubiquinone-9 3-methyltransferase: ubiG.

Reaction sequence 17 (genes listed for only part of it):
1. L-Aspartate <=> 4-Phospho-L-aspartate. Reaction R00480 (F3W81_10185, F3W81_12980), as in step 1 of reaction sequence 13.
2. 4-Phospho-L-aspartate <=> L-Aspartate 4-semialdehyde. Reaction R02291 (F3W81_13405), as in step 2 of reaction sequence 13.
3. L-Aspartate 4-semialdehyde <=> L-Homoserine. L-Homoserine + NAD+ <=> L-Aspartate 4-semialdehyde + NADH + H+ (R01773, EC 1.1.1.3). Catalysed by homoserine dehydrogenase: F3W81_07805. Alternatively: L-Homoserine + NADP+ <=> L-Aspartate 4-semialdehyde + NADPH + H+ (R01775, EC 1.1.1.3). Catalysed by homoserine dehydrogenase: F3W81_07805.
4. L-Homoserine <=> O-Phospho-L-homoserine. Reaction R01771. No gene is listed for this step.
5. O-Phospho-L-homoserine <=> L-Threonine. O-Phospho-L-homoserine + H2O <=> L-Threonine + Orthophosphate (R01466, EC 4.2.3.1). Catalysed by threonine synthase: F3W81_10245.

Reaction sequence 18 (genes listed for only part of it):
1. Ammonia <=> L-Glutamine. ATP + L-Glutamate + Ammonia <=> ADP + Orthophosphate + L-Glutamine (R00253, EC 6.3.1.2). Catalysed by glutamine synthetase: glnA (F3W81_02170), F3W81_08680, F3W81_08690, F3W81_18445.
2. L-Glutamine <=> Carbamoyl phosphate. 2 ATP + L-Glutamine + HCO3- + H2O <=> 2 ADP + Orthophosphate + L-Glutamate + Carbamoyl phosphate (R00575, EC 6.3.5.5). Catalysed by carbamoyl-phosphate synthase large subunit: carB (F3W81_10730); carbamoyl-phosphate synthase small subunit: carA (F3W81_09500).
3. Carbamoyl phosphate <=> L-Citrulline. Carbamoyl phosphate + L-Ornithine <=> Orthophosphate + L-Citrulline (R01398, EC 2.1.3.3). Catalysed by ornithine carbamoyltransferase: argF (F3W81_17725), argF (F3W81_18215).
4. L-Citrulline <=> N-(L-Arginino)succinate. ATP + L-Citrulline + L-Aspartate <=> AMP + Diphosphate + N-(L-Arginino)succinate (R01954, EC 6.3.4.5). Catalysed by argininosuccinate synthase: F3W81_15200.
5. N-(L-Arginino)succinate <=> L-Arginine. N-(L-Arginino)succinate <=> Fumarate + L-Arginine (R01086, EC 4.3.2.1). Catalysed by argininosuccinate lyase: argH (F3W81_20160).
6. L-Arginine <=> CO2 + Ammonia. Reaction R13308. No gene is listed for this step.

Reaction sequence 19:
1. Chorismate <=> Prephenate (R01715, EC 5.4.99.5). Catalysed by chorismate mutase: F3W81_12900.
2. Prephenate <=> Phenylpyruvate. Prephenate <=> Phenylpyruvate + H2O + CO2 (R01373, EC 4.2.1.51). Catalysed by prephenate dehydratase: F3W81_17280.
3. Phenylpyruvate <=> L-Phenylalanine. L-Phenylalanine + 2-Oxoglutarate <=> Phenylpyruvate + L-Glutamate (R00694, EC 2.6.1.1, 2.6.1.9). Catalysed by aspartate aminotransferase: F3W81_10545; aspartate aminotransferase: F3W81_01700, F3W81_13625; histidinol-phosphate aminotransferase: F3W81_09800, F3W81_17995.

Reaction sequence 20 (genes listed for only part of it):
1. Dimethylallyl diphosphate + Isopentenyl diphosphate <=> Geranyl diphosphate. Dimethylallyl diphosphate + Isopentenyl diphosphate <=> Diphosphate + Geranyl diphosphate (R01658, EC 2.5.1.1). Catalysed by farnesyl diphosphate synthase: F3W81_15795.
2. Geranyl diphosphate + Isopentenyl diphosphate <=> trans,trans-Farnesyl diphosphate. Geranyl diphosphate + Isopentenyl diphosphate <=> Diphosphate + trans,trans-Farnesyl diphosphate (R02003, EC 2.5.1.10). Catalysed by farnesyl diphosphate synthase: F3W81_15795.
3. trans,trans-Farnesyl diphosphate + Isopentenyl diphosphate <=> Geranylgeranyl diphosphate. Reaction R02061. No gene is listed for this step.

Further reactions:
* Geranylgeranyl diphosphate <=> Prephytoene diphosphate. 2 Geranylgeranyl diphosphate <=> Diphosphate + Prephytoene diphosphate (R02065, EC 2.5.1.32). Catalysed by 15-cis-phytoene synthase: F3W81_02610.
* Prephytoene diphosphate <=> 15-cis-Phytoene. Prephytoene diphosphate <=> Diphosphate + 15-cis-Phytoene (R04218, EC 2.5.1.32). Catalysed by 15-cis-phytoene synthase: F3W81_02610.
* Acetyl-CoA <=> Acetoacetyl-CoA. 2 Acetyl-CoA <=> CoA + Acetoacetyl-CoA (R00238, EC 2.3.1.9). Catalysed by acetyl-CoA C-acetyltransferase: F3W81_00800, F3W81_13555, F3W81_15925, F3W81_16165, F3W81_20140.
* (S)-3-Hydroxy-3-methylglutaryl-CoA <=> (R)-Mevalonate. (R)-Mevalonate + CoA + 2 NAD+ <=> (S)-3-Hydroxy-3-methylglutaryl-CoA + 2 NADH + 2 H+ (R02081, EC 1.1.1.88). Catalysed by hydroxymethylglutaryl-CoA reductase: F3W81_02320.
* Chorismate <=> Isochorismate (R01717, EC 5.4.4.2). Catalysed by isochorismate synthase: F3W81_06420.
* Demethylmenaquinol <=> Menaquinol. Demethylmenaquinol + S-Adenosyl-L-methionine <=> Menaquinol + S-Adenosyl-L-homocysteine (R09736, EC 2.1.1.163). Catalysed by demethylmenaquinone methyltransferase / 2-methoxy-6-polyprenyl-1,4-benzoquinol methylase: ubiE.
* D-Mannose 6-phosphate <=> D-Mannose 1-phosphate (R01818, EC 5.4.2.8). Catalysed by phosphomannomutase / phosphoglucomutase: F3W81_14545.
* L-Galactose <=> L-Galactono-1,4-lactone. L-Galactose + NAD+ <=> L-Galactono-1,4-lactone + NADH + H+ (R07675, EC 1.1.1.122). Catalysed by D-threo-aldose 1-dehydrogenase: F3W81_19170.
* Glycine <=> 5-Aminolevulinate. Succinyl-CoA + Glycine <=> 5-Aminolevulinate + CoA + CO2 (R00830, EC 2.3.1.37). Catalysed by 5-aminolevulinate synthase: hemA (F3W81_05740).
* Anthranilate <=> Anthraniloyl-CoA. ATP + Anthranilate + CoA <=> AMP + Diphosphate + Anthraniloyl-CoA (R00982, EC 6.2.1.32). Catalysed by 2-aminobenzoate-CoA ligase: F3W81_17830.
* Anthraniloyl-CoA <=> 2-Methylquinolin-4-ol. Anthraniloyl-CoA + 2 Malonyl-CoA <=> 2-Methylquinolin-4-ol + 3 CO2 + 3 CoA (R12049, EC 2.3.1.-). Catalysed by acyl carrier protein: F3W81_02450, F3W81_04305.
* Indoleglycerol phosphate <=> Indole. Indoleglycerol phosphate <=> Indole + D-Glyceraldehyde 3-phosphate (R02340, EC 4.2.1.20). Catalysed by tryptophan synthase alpha chain: F3W81_11725; tryptophan synthase beta chain: trpB.
* L-Methionine <=> S-Adenosyl-L-methionine. Orthophosphate + Diphosphate + S-Adenosyl-L-methionine <=> ATP + L-Methionine + H2O (R00177, EC 2.5.1.6). Catalysed by S-adenosylmethionine synthetase: F3W81_12015.
* L-Tryptophan <=> Tryptamine. L-Tryptophan <=> Tryptamine + CO2 (R00685, EC 4.1.1.105, 4.1.1.28). Catalysed by aromatic-L-amino-acid/L-tryptophan decarboxylase: F3W81_10910.
* 2-Dehydropantoate <=> (R)-Pantoate. (R)-Pantoate + NADP+ <=> 2-Dehydropantoate + NADPH + H+ (R02472, EC 1.1.1.169). Catalysed by 2-dehydropantoate 2-reductase: F3W81_00955.
* L-Arogenate <=> L-Tyrosine. L-Arogenate + NAD+ <=> L-Tyrosine + CO2 + NADH + H+ (R00732, EC 1.3.1.43). Catalysed by cyclohexadieny/prephenate dehydrogenase: F3W81_18000.
* L-Arogenate <=> L-Phenylalanine. L-Arogenate <=> L-Phenylalanine + H2O + CO2 (R00691, EC 4.2.1.51). Catalysed by prephenate dehydratase: F3W81_17280.
* 3-Dehydroshikimate <=> 3,4-Dihydroxybenzoate. 3-Dehydroshikimate <=> 3,4-Dihydroxybenzoate + H2O (R01627, EC 4.2.1.118). Catalysed by 3-dehydroshikimate dehydratase: F3W81_03715.
* L-Glutamate + L-Cysteine => gamma-L-Glutamyl-L-cysteine. ATP + L-Glutamate + L-Cysteine <=> ADP + Orthophosphate + gamma-L-Glutamyl-L-cysteine (R00894, EC 6.3.2.2). Catalysed by glutamate---cysteine ligase: F3W81_19980.
* trans,trans-Farnesyl diphosphate <=> di-trans,poly-cis-Undecaprenyl diphosphate. trans,trans-Farnesyl diphosphate + 8 Isopentenyl diphosphate <=> di-trans,poly-cis-Undecaprenyl diphosphate + 8 Diphosphate (R06447, EC 2.5.1.31). Catalysed by undecaprenyl diphosphate synthase: uppS (F3W81_05240).

Name of this pathway: Biosynthesis of secondary metabolites - Pseudooceanicola spongiae
KEGG pathway pshq01110
Class: Pathway map
